Urea cycle in Veillonella montpellierensis DSM 17217
Subsystem of AGORA2 Veillonella montpellierensis DSM 17217, a genome-scale metabolic model of Veillonella montpellierensis DSM 17217, version 2.01. It holds 3 reactions and 2 genes.

reaction | equation | compartment | EC | gene rule | PMID
G5SADs: L-Glutamate 5-Semialdehyde Dehydratase (Spontaneous) | L-Glutamate 5-semialdehyde -> 1-Pyrroline-5-carboxylate + H2O + H+ | cytosol | - | - | -
ORNDC: Ornithine Decarboxylase | H+ + Ornithine -> CO2 + Putrescine | cytosol | 4.1.1.17 | K357_RS0107540 | -
SPMS: Spermidine Synthase | S-Adenosylmethioninamine + Putrescine -> 5-Methylthioadenosine + H+ + Spermidine | cytosol | 2.5.1.16 | K357_RS0105170 | -